A KEGG organism pathway
Organism: Sandaracinobacteroides saxicola (Prokaryotes > Bacteria > Alphaproteobacteria > Sandaracinobacteroides) (part 2 of 2)
Genes are placed on KEGG's reference pathway by orthology. The organism may not use every step.

## Further reactions
* Pyruvate <=> Acetyl-CoA. Pyruvate + CoA + NAD+ <=> Acetyl-CoA + CO2 + NADH + H+ (R00209, EC 1.2.1.104). Catalysed by pyruvate dehydrogenase E1 component subunit alpha: pdhA (H3309_03410); pyruvate dehydrogenase E1 component subunit beta: H3309_03405; pyruvate dehydrogenase E1 component: H3309_11850; dihydrolipoyl dehydrogenase: lpdA (H3309_03380), lpdA (H3309_15930); pyruvate dehydrogenase E2 component (dihydrolipoyllysine-residue acetyltransferase): H3309_03395.
* Succinate semialdehyde <=> Succinate. Succinate semialdehyde + NAD+ + H2O <=> Succinate + NADH + H+ (R00713, EC 1.2.1.16). Catalysed by succinate-semialdehyde dehydrogenase / glutarate-semialdehyde dehydrogenase: H3309_00185.
* Succinate semialdehyde <=> Succinate. Succinate semialdehyde + NADP+ + H2O <=> Succinate + NADPH + H+ (R00714, EC 1.2.1.16, 1.2.1.79). Catalysed by succinate-semialdehyde dehydrogenase / glutarate-semialdehyde dehydrogenase: H3309_00185.
* (S)-3-Hydroxybutanoyl-CoA <=> Acetoacetyl-CoA. (S)-3-Hydroxybutanoyl-CoA + NADP+ <=> Acetoacetyl-CoA + NADPH + H+ (R01976, EC 1.1.1.157). Catalysed by 3-hydroxybutyryl-CoA dehydrogenase: H3309_00295.
* L-Glutamate <=> L-Glutamine. 2 L-Glutamate + NADP+ <=> L-Glutamine + 2-Oxoglutarate + NADPH + H+ (R00114, EC 1.4.1.13). Catalysed by glutamate synthase (NADPH) large chain: gltB; glutamate synthase (NADPH) small chain: H3309_12880.
* L-Glutamate <=> 2-Oxoglutarate. L-Glutamate + NAD+ + H2O <=> 2-Oxoglutarate + Ammonia + NADH + H+ (R00243, EC 1.4.1.2). Catalysed by glutamate dehydrogenase: H3309_04350.
* 2-Oxoglutarate <=> Succinyl-CoA. 2-Oxoglutarate + CoA + NAD+ <=> Succinyl-CoA + CO2 + NADH + H+ (R08549, EC 1.2.1.105). Catalysed by 2-oxoglutarate dehydrogenase E1 component: H3309_15950; dihydrolipoyl dehydrogenase: lpdA; 2-oxoglutarate dehydrogenase E2 component (dihydrolipoamide succinyltransferase): odhB (H3309_15945).
* 4-Aminobutanoate <=> Succinate semialdehyde. 4-Aminobutanoate + Pyruvate <=> Succinate semialdehyde + L-Alanine (R10178, EC 2.6.1.96). Catalysed by 4-aminobutyrate---pyruvate transaminase: H3309_12335.
* L-Glutamate <=> L-Glutamyl-tRNA(Glu). tRNA(Glu) + L-Glutamate + ATP <=> L-Glutamyl-tRNA(Glu) + Diphosphate + AMP (R05578, EC 6.1.1.17). Catalysed by glutamyl-tRNA synthetase: H3309_03895, H3309_10515.
* 5-Aminolevulinate <=> Porphobilinogen. 2 5-Aminolevulinate <=> Porphobilinogen + 2 H2O (R00036, EC 4.2.1.24). Catalysed by porphobilinogen synthase: hemB (H3309_09975).
* Porphobilinogen <=> Hydroxymethylbilane. 4 Porphobilinogen + H2O <=> Hydroxymethylbilane + 4 Ammonia (R00084, EC 2.5.1.61). Catalysed by hydroxymethylbilane synthase: hemC (H3309_06660).
* Hydroxymethylbilane <=> Uroporphyrinogen III. Hydroxymethylbilane <=> Uroporphyrinogen III + H2O (R03165, EC 4.2.1.75). Catalysed by uroporphyrinogen-III synthase: H3309_06655.
* Uroporphyrinogen III <=> Precorrin 2. 2 S-Adenosyl-L-methionine + Uroporphyrinogen III <=> 2 S-Adenosyl-L-homocysteine + Precorrin 2 (R03194, EC 2.1.1.107). Catalysed by uroporphyrin-III C-methyltransferase / precorrin-2 dehydrogenase / sirohydrochlorin ferrochelatase: H3309_01895; uroporphyrin-III C-methyltransferase: cobA (H3309_16190).
* Precorrin 2 <=> Sirohydrochlorin. Precorrin 2 + NAD+ <=> Sirohydrochlorin + NADH + H+ (R03947, EC 1.3.1.76). Catalysed by uroporphyrin-III C-methyltransferase / precorrin-2 dehydrogenase / sirohydrochlorin ferrochelatase: H3309_01895.
* Isocitrate <=> Glyoxylate. Isocitrate <=> Succinate + Glyoxylate (R00479, EC 4.1.3.1). Catalysed by isocitrate/methylisocitrate lyase: aceA (H3309_04545).
* 3-Phospho-D-glycerate <=> 3-Phosphonooxypyruvate. 3-Phospho-D-glycerate + NAD+ <=> 3-Phosphonooxypyruvate + NADH + H+ (R01513, EC 1.1.1.95). Catalysed by D-3-phosphoglycerate dehydrogenase / 2-oxoglutarate reductase: H3309_03805.
* D-Ribose 5-phosphate <=> 5-Phospho-alpha-D-ribose 1-diphosphate. ATP + D-Ribose 5-phosphate <=> AMP + 5-Phospho-alpha-D-ribose 1-diphosphate (R01049, EC 2.7.6.1). Catalysed by ribose-phosphate pyrophosphokinase: H3309_12505.
* D-Lysine <=> 6-Amino-2-oxohexanoate. D-Lysine + 2-Oxo acid <=> 6-Amino-2-oxohexanoate + D-Amino acid (R02851, EC 2.6.1.21). Catalysed by D-alanine transaminase: H3309_02210.
* L-Serine <=> O-Acetyl-L-serine. L-Serine + Acetyl-CoA <=> O-Acetyl-L-serine + CoA (R00586, EC 2.3.1.30). Catalysed by serine O-acetyltransferase: H3309_07380.
* Hydrogen sulfide + O-Acetyl-L-serine <=> Acetate + L-Cysteine. O-Acetyl-L-serine + Hydrogen sulfide <=> L-Cysteine + Acetate (R00897, EC 2.5.1.47). Catalysed by cysteine synthase: cysK (H3309_15905), H3309_16690.
* L-Serine <=> 5,10-Methylenetetrahydromethanopterin. L-Serine + 5,6,7,8-Tetrahydromethanopterin <=> 5,10-Methylenetetrahydromethanopterin + Glycine + H2O (R09099, EC 2.1.2.1). Catalysed by glycine hydroxymethyltransferase: H3309_12805.
* 2-Phospho-D-glycerate <=> 3-Phospho-D-glycerate (R01518, EC 5.4.2.11). Catalysed by 2,3-bisphosphoglycerate-dependent phosphoglycerate mutase: gpmA (H3309_11360); 2,3-bisphosphoglycerate-dependent phosphoglycerate mutase: H3309_03200, H3309_10765.
* alpha-D-Glucose 6-phosphate <=> beta-D-Fructose 6-phosphate (R02740, EC 5.3.1.9). Catalysed by glucose-6-phosphate isomerase: pgi.
* Homogentisate <=> 4-Maleylacetoacetate. Homogentisate + Oxygen <=> 4-Maleylacetoacetate (R02519, EC 1.13.11.5). Catalysed by homogentisate 1,2-dioxygenase: H3309_10240.
* 4-Maleylacetoacetate <=> 4-Fumarylacetoacetate (R03181, EC 5.2.1.2). Catalysed by maleylacetoacetate isomerase: maiA (H3309_07180).
* S-(Hydroxymethyl)glutathione <=> S-Formylglutathione. S-(Hydroxymethyl)glutathione + NAD+ <=> S-Formylglutathione + NADH + H+ (R06983, EC 1.1.1.284). Catalysed by S-(hydroxymethyl)glutathione dehydrogenase / alcohol dehydrogenase: H3309_06245.
* S-Formylglutathione <=> Formate. S-Formylglutathione + H2O <=> Formate + Glutathione (R00527, EC 3.1.2.12). Catalysed by S-formylglutathione hydrolase: fghA (H3309_06255).
* Coenzyme F420 <=> Reduced coenzyme F420. Coenzyme F420 + Hydrogen <=> Reduced coenzyme F420 (R03025, EC 1.12.98.1). Catalysed by coenzyme F420 hydrogenase subunit beta: H3309_11940.
* L-Aspartate 4-semialdehyde <=> (2S,4S)-4-Hydroxy-2,3,4,5-tetrahydrodipicolinate. L-Aspartate 4-semialdehyde + Pyruvate <=> (2S,4S)-4-Hydroxy-2,3,4,5-tetrahydrodipicolinate + H2O (R10147, EC 4.3.3.7). Catalysed by 4-hydroxy-tetrahydrodipicolinate synthase: H3309_05655.
* Pimeloyl-CoA <=> 6-Carboxyhex-2-enoyl-CoA. Pimeloyl-CoA + NAD+ <=> 6-Carboxyhex-2-enoyl-CoA + NADH + H+ (R05311, EC 1.3.1.62). Catalysed by pimeloyl-CoA dehydrogenase large subunit: H3309_12095; pimeloyl-CoA dehydrogenase small subunit: H3309_12100.
* 3-Hydroxypimeloyl-CoA <=> 3-Oxopimeloyl-CoA. 3-Hydroxypimeloyl-CoA + NAD+ <=> 3-Oxopimeloyl-CoA + NADH + H+ (R05305, EC 1.1.1.35). Catalysed by 3-hydroxyacyl-CoA dehydrogenase / enoyl-CoA hydratase / 3-hydroxybutyryl-CoA epimerase: H3309_07340; 3-hydroxyacyl-CoA dehydrogenase: H3309_00850.
* 3-Oxopimeloyl-CoA <=> Glutaryl-CoA. 3-Oxopimeloyl-CoA + CoA <=> Glutaryl-CoA + Acetyl-CoA (R05586, EC 2.3.1.16). Catalysed by acetyl-CoA acyltransferase: H3309_06395, H3309_13580, H3309_16855.
* Ammonia <=> L-Glutamine. ATP + L-Glutamate + Ammonia <=> ADP + Orthophosphate + L-Glutamine (R00253, EC 6.3.1.2). Catalysed by glutamine synthetase: glnA (H3309_13115).
* Acrylic acid <=> Acrylamide. Acrylic acid + Ammonia <=> Acrylamide + H2O (R05551, EC 3.5.1.4). Catalysed by amidase: H3309_04370, H3309_11585.
* 3'-Phosphoadenylyl sulfate <=> Adenylyl sulfate. 3'-Phosphoadenylyl sulfate + H2O <=> Adenylyl sulfate + Orthophosphate (R00508, EC 3.1.3.7). Catalysed by 3'(2'), 5'-bisphosphate nucleotidase: H3309_08910.
* O-Succinyl-L-homoserine + Hydrogen sulfide <=> L-Homocysteine + Succinate (R01288, EC 2.5.1.-). Catalysed by O-succinylhomoserine sulfhydrylase: H3309_13015.
* Thiosulfate <=> Sulfite. Thiosulfate + Cyanide ion <=> Sulfite + Thiocyanate (R01931, EC 2.8.1.1). Catalysed by thiosulfate/3-mercaptopyruvate sulfurtransferase: sseA (H3309_04360).
* D-Glucose 1-phosphate <=> UDP-glucose. UTP + D-Glucose 1-phosphate <=> Diphosphate + UDP-glucose (R00289, EC 2.7.7.9). Catalysed by UTP--glucose-1-phosphate uridylyltransferase: H3309_01900.
* UDP-glucose <=> UDP-glucuronate. UDP-glucose + H2O + 2 NAD+ <=> UDP-glucuronate + 2 NADH + 2 H+ (R00286, EC 1.1.1.22). Catalysed by UDPglucose 6-dehydrogenase: H3309_06875.
* O-Phospho-L-serine <=> L-Serine. O-Phospho-L-serine + H2O <=> L-Serine + Orthophosphate (R00582, EC 3.1.3.3). Catalysed by phosphoserine phosphatase: serB (H3309_00105).
* Ethanol <=> Acetaldehyde. Ethanol + NAD+ <=> Acetaldehyde + NADH + H+ (R00754, EC 1.1.1.1). Catalysed by S-(hydroxymethyl)glutathione dehydrogenase / alcohol dehydrogenase: H3309_06245.
* D-Fructose 1-phosphate <=> Glycerone phosphate. D-Fructose 1-phosphate <=> Glycerone phosphate + D-Glyceraldehyde (R02568, EC 4.1.2.13). Catalysed by fructose-bisphosphate aldolase, class I: H3309_04620.
* alpha-D-Glucose <=> beta-D-Glucose (R01602, EC 5.1.3.3). Catalysed by aldose 1-epimerase: H3309_13420.
* D-Glucono-1,5-lactone <=> D-Gluconic acid. D-Glucono-1,5-lactone + H2O <=> D-Gluconic acid (R01519, EC 3.1.1.17). Catalysed by gluconolactonase: H3309_15880.
* beta-D-Glucose <=> beta-D-Glucose 6-phosphate. ATP + beta-D-Glucose <=> ADP + beta-D-Glucose 6-phosphate (R01600, EC 2.7.1.2). Catalysed by glucokinase: H3309_12550.
* alpha-D-Glucose <=> alpha-D-Glucose 6-phosphate. ATP + alpha-D-Glucose <=> ADP + alpha-D-Glucose 6-phosphate (R01786, EC 2.7.1.2). Catalysed by glucokinase: H3309_12550.
* Delta4-Dafachronic acid <=> (25S)-3-Oxocholest-4-en-26-oyl-CoA. ATP + Delta4-Dafachronic acid + CoA <=> AMP + Diphosphate + (25S)-3-Oxocholest-4-en-26-oyl-CoA (R10770, EC 6.2.1.42). Catalysed by 3-oxocholest-4-en-26-oate---CoA ligase: H3309_06030.
* (25R)-3-Oxocholest-4-en-26-oate <=> (25R)-3-Oxocholest-4-en-26-oyl-CoA. (25R)-3-Oxocholest-4-en-26-oate + ATP + CoA <=> (25R)-3-Oxocholest-4-en-26-oyl-CoA + AMP + Diphosphate (R13461, EC 6.2.1.42). Catalysed by 3-oxocholest-4-en-26-oate---CoA ligase: H3309_06030.
* Pyridoxamine <=> Pyridoxal. Pyridoxamine + H2O + Oxygen <=> Pyridoxal + Ammonia + Hydrogen peroxide (R01710, EC 1.4.3.5). Catalysed by pyridoxamine 5'-phosphate oxidase: pdxH (H3309_11845), H3309_14565.
* Pyridoxine <=> Pyridoxal. Pyridoxine + Oxygen <=> Pyridoxal + Hydrogen peroxide (R01711, EC 1.4.3.5). Catalysed by pyridoxamine 5'-phosphate oxidase: pdxH, H3309_14565.
* L-Homoserine <=> O-Phospho-L-homoserine. ATP + L-Homoserine <=> ADP + O-Phospho-L-homoserine (R01771, EC 2.7.1.39). Catalysed by homoserine kinase type II: thrB (H3309_04070).
* O-Phospho-L-homoserine <=> L-Threonine. O-Phospho-L-homoserine + H2O <=> L-Threonine + Orthophosphate (R01466, EC 4.2.3.1). Catalysed by threonine synthase: H3309_15195.
* L-Threonine <=> Glycine. L-Threonine <=> Glycine + Acetaldehyde (R00751, EC 4.1.2.48). Catalysed by threonine aldolase: H3309_04675, H3309_14895.
* L-Homoserine <=> L-Aspartate 4-semialdehyde. L-Homoserine + NAD+ <=> L-Aspartate 4-semialdehyde + NADH + H+ (R01773, EC 1.1.1.3). Catalysed by homoserine dehydrogenase: H3309_14730.
* L-Homoserine <=> L-Aspartate 4-semialdehyde. L-Homoserine + NADP+ <=> L-Aspartate 4-semialdehyde + NADPH + H+ (R01775, EC 1.1.1.3). Catalysed by homoserine dehydrogenase: H3309_14730.
* L-Homoserine <=> O-Succinyl-L-homoserine. Succinyl-CoA + L-Homoserine <=> CoA + O-Succinyl-L-homoserine (R01777, EC 2.3.1.46). Catalysed by homoserine O-acetyltransferase/O-succinyltransferase: H3309_07655.
* D-Mannonate <=> D-Fructuronate. D-Mannonate + NAD+ <=> D-Fructuronate + NADH + H+ (R02454, EC 1.1.1.57). Catalysed by fructuronate reductase: H3309_08255.
* epsilon-Caprolactone <=> 6-Hydroxyhexanoic acid. epsilon-Caprolactone + H2O <=> 6-Hydroxyhexanoic acid (R03751, EC 3.1.1.17). Catalysed by gluconolactonase: H3309_15880.
* N-Succinyl-LL-2,6-diaminoheptanedioate <=> LL-2,6-Diaminoheptanedioate. N-Succinyl-LL-2,6-diaminoheptanedioate + H2O <=> Succinate + LL-2,6-Diaminoheptanedioate (R02734, EC 3.5.1.18). Catalysed by succinyl-diaminopimelate desuccinylase: dapE (H3309_13425).
* LL-2,6-Diaminoheptanedioate <=> meso-2,6-Diaminoheptanedioate (R02735, EC 5.1.1.7). Catalysed by diaminopimelate epimerase: H3309_11270.
* meso-2,6-Diaminoheptanedioate <=> L-Lysine. meso-2,6-Diaminoheptanedioate <=> L-Lysine + CO2 (R00451, EC 4.1.1.20). Catalysed by diaminopimelate decarboxylase: lysA (H3309_01905), H3309_05585.
* D-Allose 6-phosphate <=> D-Allulose 6-phosphate (R09030, EC 5.3.1.6). Catalysed by ribose 5-phosphate isomerase B: rpiB.
* 3-Hydroxy-3-(4-methylpent-3-en-1-yl)glutaryl-CoA <=> 7-Methyl-3-oxo-6-octenoyl-CoA. 3-Hydroxy-3-(4-methylpent-3-en-1-yl)glutaryl-CoA <=> 7-Methyl-3-oxo-6-octenoyl-CoA + Acetate (R08090, EC 4.1.3.4). Catalysed by hydroxymethylglutaryl-CoA lyase: H3309_07640, H3309_09655.
* 7-Methyl-3-oxo-6-octenoyl-CoA <=> 5-Methylhex-4-enoyl-CoA + Acetyl-CoA. 7-Methyl-3-oxo-6-octenoyl-CoA + CoA <=> 5-Methylhex-4-enoyl-CoA + Acetyl-CoA (R08091, EC 2.3.1.16). Catalysed by acetyl-CoA acyltransferase: H3309_06395, H3309_13580, H3309_16855.
* (2E)-5-Methylhexa-2,4-dienoyl-CoA <=> 3-Hydroxy-5-methylhex-4-enoyl-CoA. (2E)-5-Methylhexa-2,4-dienoyl-CoA + H2O <=> 3-Hydroxy-5-methylhex-4-enoyl-CoA (R08093, EC 4.2.1.17). Catalysed by enoyl-CoA hydratase: H3309_14785; 3-hydroxyacyl-CoA dehydrogenase / enoyl-CoA hydratase / 3-hydroxybutyryl-CoA epimerase: H3309_07340.
* 3-Hydroxy-5-methylhex-4-enoyl-CoA <=> 5-Methyl-3-oxo-4-hexenoyl-CoA. 3-Hydroxy-5-methylhex-4-enoyl-CoA + NAD+ <=> 5-Methyl-3-oxo-4-hexenoyl-CoA + NADH + H+ (R08094, EC 1.1.1.35). Catalysed by 3-hydroxyacyl-CoA dehydrogenase / enoyl-CoA hydratase / 3-hydroxybutyryl-CoA epimerase: H3309_07340.
* 5-Methyl-3-oxo-4-hexenoyl-CoA <=> 3-Methylcrotonyl-CoA. 5-Methyl-3-oxo-4-hexenoyl-CoA + CoA <=> 3-Methylcrotonyl-CoA + Acetyl-CoA (R08095, EC 2.3.1.16). Catalysed by acetyl-CoA acyltransferase: H3309_06395, H3309_13580, H3309_16855.
* O-Phospho-L-serine <=> 3-Phosphonooxypyruvate. O-Phospho-L-serine + 2-Oxoglutarate <=> 3-Phosphonooxypyruvate + L-Glutamate (R04173, EC 2.6.1.52). Catalysed by phosphoserine aminotransferase: H3309_03810.
* 2,3,4,5-Tetrahydrodipicolinate <=> (2S,4S)-4-Hydroxy-2,3,4,5-tetrahydrodipicolinate. 2,3,4,5-Tetrahydrodipicolinate + NAD+ + H2O <=> (2S,4S)-4-Hydroxy-2,3,4,5-tetrahydrodipicolinate + NADH + H+ (R04198, EC 1.17.1.8). Catalysed by 4-hydroxy-tetrahydrodipicolinate reductase: H3309_16305.
* 2,3,4,5-Tetrahydrodipicolinate <=> (2S,4S)-4-Hydroxy-2,3,4,5-tetrahydrodipicolinate. 2,3,4,5-Tetrahydrodipicolinate + NADP+ + H2O <=> (2S,4S)-4-Hydroxy-2,3,4,5-tetrahydrodipicolinate + NADPH + H+ (R04199, EC 1.17.1.8). Catalysed by 4-hydroxy-tetrahydrodipicolinate reductase: H3309_16305.
* Protoanemonin <=> cis-Acetylacrylate. Protoanemonin + H2O <=> cis-Acetylacrylate (R05510, EC 3.1.1.45). Catalysed by carboxymethylenebutenolidase: H3309_06315.
* 2,3,4,5-Tetrahydrodipicolinate <=> N-Succinyl-2-L-amino-6-oxoheptanedioate. Succinyl-CoA + 2,3,4,5-Tetrahydrodipicolinate + H2O <=> CoA + N-Succinyl-2-L-amino-6-oxoheptanedioate (R04365, EC 2.3.1.117). Catalysed by 2,3,4,5-tetrahydropyridine-2,6-dicarboxylate N-succinyltransferase: dapD (H3309_12840).
* N-Succinyl-LL-2,6-diaminoheptanedioate <=> N-Succinyl-2-L-amino-6-oxoheptanedioate. N-Succinyl-LL-2,6-diaminoheptanedioate + 2-Oxoglutarate <=> N-Succinyl-2-L-amino-6-oxoheptanedioate + L-Glutamate (R04475, EC 2.6.1.17). Catalysed by acetylornithine/N-succinyldiaminopimelate aminotransferase: H3309_03325; N-succinyldiaminopimelate aminotransferase: H3309_11440.
* cis-4-Carboxymethylenebut-2-en-4-olide <=> 2-Maleylacetate. cis-4-Carboxymethylenebut-2-en-4-olide + H2O <=> 2-Maleylacetate (R03893, EC 3.1.1.45). Catalysed by carboxymethylenebutenolidase: H3309_06315.
* 1,2-Dichloroethane <=> 2-Chloroethanol. 1,2-Dichloroethane + H2O <=> 2-Chloroethanol + Hydrochloric acid (R05284, EC 3.8.1.5). Catalysed by haloalkane dehalogenase: H3309_06180.
* Chloroacetaldehyde <=> Chloroacetic acid. Chloroacetaldehyde + NAD+ + H2O <=> Chloroacetic acid + NADH + H+ (R05286, EC 1.2.1.3). Catalysed by aldehyde dehydrogenase (NAD+): H3309_11305.
* trans-1,3-Dichloropropene <=> trans-3-Chloro-2-propene-1-ol. trans-1,3-Dichloropropene + H2O <=> trans-3-Chloro-2-propene-1-ol + Hydrochloric acid (R05367, EC 3.8.1.5). Catalysed by haloalkane dehalogenase: H3309_06180.
* trans-3-Chloro-2-propene-1-ol <=> trans-3-Chloroallyl aldehyde. trans-3-Chloro-2-propene-1-ol + NAD+ <=> trans-3-Chloroallyl aldehyde + NADH + H+ (R05233, EC 1.1.1.1). Catalysed by S-(hydroxymethyl)glutathione dehydrogenase / alcohol dehydrogenase: H3309_06245.
* trans-3-Chloroallyl aldehyde <=> trans-3-Chloroacrylic acid. trans-3-Chloroallyl aldehyde + H2O <=> trans-3-Chloroacrylic acid + 2 H+ (R05237, EC 1.2.1.3). Catalysed by aldehyde dehydrogenase (NAD+): H3309_11305.
* cis-1,3-Dichloropropene <=> cis-3-Chloro-2-propene-1-ol. cis-1,3-Dichloropropene + H2O <=> cis-3-Chloro-2-propene-1-ol + Hydrochloric acid (R05368, EC 3.8.1.5). Catalysed by haloalkane dehalogenase: H3309_06180.
* cis-3-Chloro-2-propene-1-ol <=> cis-3-Chloroallyl aldehyde. cis-3-Chloro-2-propene-1-ol + NAD+ <=> cis-3-Chloroallyl aldehyde + NADH + H+ (R05234, EC 1.1.1.1). Catalysed by S-(hydroxymethyl)glutathione dehydrogenase / alcohol dehydrogenase: H3309_06245.
* cis-3-Chloroallyl aldehyde <=> cis-3-Chloroacrylic acid. cis-3-Chloroallyl aldehyde + H2O <=> cis-3-Chloroacrylic acid + 2 H+ (R05238, EC 1.2.1.3). Catalysed by aldehyde dehydrogenase (NAD+): H3309_11305.
* 1,3,4,6-Tetrachloro-1,4-cyclohexadiene <=> 2,4,5-Trichloro-2,5-cyclohexadiene-1-ol. 1,3,4,6-Tetrachloro-1,4-cyclohexadiene + H2O <=> 2,4,5-Trichloro-2,5-cyclohexadiene-1-ol + Hydrochloric acid (R05369, EC 3.8.1.5). Catalysed by haloalkane dehalogenase: H3309_06180.
* 2,4,5-Trichloro-2,5-cyclohexadiene-1-ol <=> 2,5-Dichloro-2,5-cyclohexadiene-1,4-diol. 2,4,5-Trichloro-2,5-cyclohexadiene-1-ol + H2O <=> 2,5-Dichloro-2,5-cyclohexadiene-1,4-diol + Hydrochloric acid (R05370, EC 3.8.1.5). Catalysed by haloalkane dehalogenase: H3309_06180.
* Benzoylacetyl-CoA <=> Benzoyl-CoA. Benzoylacetyl-CoA + CoA <=> Benzoyl-CoA + Acetyl-CoA (R05506, EC 2.3.1.16). Catalysed by acetyl-CoA acyltransferase: H3309_06395, H3309_13580, H3309_16855.
* Phenylpropanoate <=> cis-3-(Carboxy-ethyl)-3,5-cyclo-hexadiene-1,2-diol. Phenylpropanoate + Oxygen + NADH + H+ <=> cis-3-(Carboxy-ethyl)-3,5-cyclo-hexadiene-1,2-diol + NAD+ (R06782, EC 1.14.12.19). Catalysed by 3-phenylpropionate/trans-cinnamate dioxygenase ferredoxin component: H3309_11065.
* cis-2-Chloro-4-carboxymethylenebut-2-en-1,4-olide <=> 2-Chloromaleylacetate. cis-2-Chloro-4-carboxymethylenebut-2-en-1,4-olide + H2O <=> 2-Chloromaleylacetate (R05511, EC 3.1.1.45). Catalysed by carboxymethylenebutenolidase: H3309_06315.
* trans-4-Carboxymethylenebut-2-en-4-olide <=> 2-Maleylacetate. trans-4-Carboxymethylenebut-2-en-4-olide + H2O <=> 2-Maleylacetate (R06838, EC 3.1.1.45). Catalysed by carboxymethylenebutenolidase: H3309_06315.
* D-Mannonate <=> 2-Dehydro-3-deoxy-D-gluconate. D-Mannonate <=> 2-Dehydro-3-deoxy-D-gluconate + H2O (R05606, EC 4.2.1.8). Catalysed by mannonate dehydratase: H3309_08270.
* N-Cyclohexylformamide <=> Cyclohexyl isocyanide. N-Cyclohexylformamide <=> Cyclohexyl isocyanide + H2O (R05771, EC 4.2.1.103). Catalysed by cyclohexyl-isocyanide hydratase: H3309_06925, H3309_07680.
* Limonene-1,2-epoxide <=> Limonene-1,2-diol. Limonene-1,2-epoxide + H2O <=> Limonene-1,2-diol (R05784, EC 3.3.2.8). Catalysed by limonene-1,2-epoxide hydrolase: H3309_11095.
* 2,5-Dichloro-carboxymethylenebut-2-en-4-olide <=> 2,5-Dichloro-4-oxohex-2-enedioate. 2,5-Dichloro-carboxymethylenebut-2-en-4-olide + H2O <=> 2,5-Dichloro-4-oxohex-2-enedioate (R06835, EC 3.1.1.45). Catalysed by carboxymethylenebutenolidase: H3309_06315.
* 4'-Hydroxyacetophenone <=> 4-Hydroxyphenyl acetate. 4'-Hydroxyacetophenone + NADPH + H+ + Oxygen <=> 4-Hydroxyphenyl acetate + NADP+ + H2O (R06892, EC 1.14.13.84). Catalysed by 4-hydroxyacetophenone monooxygenase: H3309_16645.
* 1-Hydroxymethylnaphthalene <=> 1-Naphthaldehyde. 1-Hydroxymethylnaphthalene + NAD+ <=> 1-Naphthaldehyde + NADH + H+ (R06917, EC 1.1.1.1). Catalysed by S-(hydroxymethyl)glutathione dehydrogenase / alcohol dehydrogenase: H3309_06245.
* (2-Naphthyl)methanol <=> 2-Naphthaldehyde. (2-Naphthyl)methanol + NAD+ <=> 2-Naphthaldehyde + NADH + H+ (R06927, EC 1.1.1.1). Catalysed by S-(hydroxymethyl)glutathione dehydrogenase / alcohol dehydrogenase: H3309_06245.
* 2-Phenylacetamide <=> Phenylacetic acid. 2-Phenylacetamide + H2O <=> Phenylacetic acid + Ammonia (R02540, EC 3.5.1.4). Catalysed by amidase: H3309_04370, H3309_11585.
* Phenylacetonitrile <=> Phenylacetic acid. Phenylacetonitrile + 2 H2O <=> Phenylacetic acid + Ammonia (R07855, EC 3.5.5.1). Catalysed by nitrilase: H3309_08425.
* beta-1,2,3,4,5,6-Hexachlorocyclohexane <=> beta-2,3,4,5,6-Pentachlorocyclohexanol. beta-1,2,3,4,5,6-Hexachlorocyclohexane + H2O <=> beta-2,3,4,5,6-Pentachlorocyclohexanol + Hydrochloric acid (R07669, EC 3.8.1.5). Catalysed by haloalkane dehalogenase: H3309_06180.
* beta-2,3,4,5,6-Pentachlorocyclohexanol <=> beta-2,3,5,6-Tetrachloro-1,4-cyclohexanediol. beta-2,3,4,5,6-Pentachlorocyclohexanol + H2O <=> beta-2,3,5,6-Tetrachloro-1,4-cyclohexanediol + Hydrochloric acid (R07670, EC 3.8.1.5). Catalysed by haloalkane dehalogenase: H3309_06180.
* Thiobenzamide <=> Thiobenzamide S-oxide. Thiobenzamide + Oxygen + NADPH + H+ <=> Thiobenzamide S-oxide + NADP+ + H2O (R07836, EC 1.14.13.-). Catalysed by monooxygenase: H3309_06735.
* Thiobenzamide S-oxide <=> Thiobenzamide S,S-dioxide. Thiobenzamide S-oxide + NADPH + H+ + Oxygen <=> Thiobenzamide S,S-dioxide + NADP+ + H2O (R07837, EC 1.14.13.-). Catalysed by monooxygenase: H3309_06735.
* Benzonitrile <=> Benzoate. Benzonitrile + 2 H2O <=> Benzoate + Ammonia (R05591, EC 3.5.5.1). Catalysed by nitrilase: H3309_08425.
* Benzamide <=> Benzoate. Benzamide + H2O <=> Benzoate + Ammonia (R05590, EC 3.5.1.4). Catalysed by amidase: H3309_04370, H3309_11585.
* 5-Fluoromuconolactone <=> 2-Maleylacetate. 5-Fluoromuconolactone + H2O <=> 2-Maleylacetate + Hydrofluoric acid (R08120, EC 3.1.1.45). Catalysed by carboxymethylenebutenolidase: H3309_06315.
* 4-Fluoromuconolactone <=> 2-Maleylacetate. 4-Fluoromuconolactone + H2O <=> 2-Maleylacetate + Hydrofluoric acid (R08121, EC 3.1.1.45). Catalysed by carboxymethylenebutenolidase: H3309_06315.
* L-Fucose <=> L-Fucono-1,5-lactone. L-Fucose + NAD+ <=> L-Fucono-1,5-lactone + NADH + H+ (R08926, EC 1.1.1.122). Catalysed by D-threo-aldose 1-dehydrogenase: H3309_07080.
* L-Fucono-1,5-lactone <=> L-Fuconate. L-Fucono-1,5-lactone + H2O <=> L-Fuconate (R10689, EC 3.1.1.120). Catalysed by L-fucono-1,5-lactonase: H3309_08350.
* L-Fuconate <=> 2-Dehydro-3-deoxy-L-fuconate. L-Fuconate <=> 2-Dehydro-3-deoxy-L-fuconate + H2O (R03688, EC 4.2.1.68). Catalysed by L-fuconate dehydratase: H3309_07085.
* 2-Dehydro-3-deoxy-L-fuconate <=> 2,4-Diketo-3-deoxy-L-fuconate. 2-Dehydro-3-deoxy-L-fuconate + NAD+ <=> 2,4-Diketo-3-deoxy-L-fuconate + NADH + H+ (R10690, EC 1.1.1.434). Catalysed by 2-dehydro-3-deoxy-L-fuconate 4-dehydrogenase: H3309_07070.
* 2,3,5-Trichlorodienelactone <=> 2,3,5-Trichloromaleylacetate. 2,3,5-Trichlorodienelactone + H2O <=> 2,3,5-Trichloromaleylacetate (R09136, EC 3.1.1.45). Catalysed by carboxymethylenebutenolidase: H3309_06315.
* 3-Chloro-2-methyldienelactone <=> 3-Chloro-2-methylmaleylacetate. 3-Chloro-2-methyldienelactone + H2O <=> 3-Chloro-2-methylmaleylacetate (R09220, EC 3.1.1.45). Catalysed by carboxymethylenebutenolidase: H3309_06315.
* 2-Chloro-5-methyl-cis-dienelactone <=> 2-Chloro-5-methylmaleylacetate. 2-Chloro-5-methyl-cis-dienelactone + H2O <=> 2-Chloro-5-methylmaleylacetate (R09222, EC 3.1.1.45). Catalysed by carboxymethylenebutenolidase: H3309_06315.
* (4S)-Limonene-1,2-epoxide <=> (1R,2R,4S)-Limonene-1,2-diol. (4S)-Limonene-1,2-epoxide + H2O <=> (1R,2R,4S)-Limonene-1,2-diol (R09387, EC 3.3.2.8). Catalysed by limonene-1,2-epoxide hydrolase: H3309_11095.
* 3,24-Dioxocholest-4-en-26-oyl-CoA <=> 3-Oxochol-4-en-24-oyl-CoA. 3,24-Dioxocholest-4-en-26-oyl-CoA + CoA <=> 3-Oxochol-4-en-24-oyl-CoA + Propanoyl-CoA (R13467, EC 2.3.1.16). Catalysed by acetyl-CoA acyltransferase: H3309_06395, H3309_13580, H3309_16855.
* 3,22-Dioxochol-4-en-24-oyl-CoA <=> 3-Oxopregnene-20-carboxyl-CoA. 3,22-Dioxochol-4-en-24-oyl-CoA + CoA <=> 3-Oxopregnene-20-carboxyl-CoA + Acetyl-CoA (R13471, EC 2.3.1.16). Catalysed by acetyl-CoA acyltransferase: H3309_06395, H3309_13580, H3309_16855.
* 3-[(3aS,4S,5R,7aS)-5-Hydroxy-7a-methyl-1-oxooctahydro-1H-inden-4-yl]-3-oxopropanoyl-CoA <=> (3aS,4S,5R,7aS)-5-Hydroxy-7a-methyl-1-oxooctahydro-1H-indene-4-carboxyl-CoA + Acetyl-CoA. 3-[(3aS,4S,5R,7aS)-5-Hydroxy-7a-methyl-1-oxooctahydro-1H-inden-4-yl]-3-oxopropanoyl-CoA + CoA <=> (3aS,4S,5R,7aS)-5-Hydroxy-7a-methyl-1-oxooctahydro-1H-indene-4-carboxyl-CoA + Acetyl-CoA (R13479, EC 2.3.1.16). Catalysed by acetyl-CoA acyltransferase: H3309_06395, H3309_13580, H3309_16855.
* 9-Carboxy-6-methyl-3,7-dioxononanoyl-CoA <=> 7-Carboxy-4-methyl-5-oxoheptanoyl-CoA. 9-Carboxy-6-methyl-3,7-dioxononanoyl-CoA + CoA <=> 7-Carboxy-4-methyl-5-oxoheptanoyl-CoA + Acetyl-CoA (R13483, EC 2.3.1.16). Catalysed by acetyl-CoA acyltransferase: H3309_06395, H3309_13580, H3309_16855.

## Other genes on the map
* H3309_00630: CoA transferase [K01796; EC 5.1.99.4]
* H3309_08955: 2Fe-2S iron-sulfur cluster binding domain-containing protein [K04755]
* H3309_09700: 2Fe-2S iron-sulfur cluster binding domain-containing protein [K04755]

This pathway is Microbial metabolism in diverse environments - Sandaracinobacteroides saxicola.
KEGG pathway sand01120

## Modules complete in this genome
* Pentose phosphate pathway, non-oxidative phase, fructose-6P => ribose-5P (M00007)
* CAM (Crassulacean acid metabolism), dark (M00168)
* CAM (Crassulacean acid metabolism), light (M00169)

## Related pathways
* Glycolysis / Gluconeogenesis; Citrate cycle (TCA cycle); Pentose phosphate pathway; Fructose and mannose metabolism; Ascorbate and aldarate metabolism; Purine metabolism; Glycine, serine and threonine metabolism; Lysine biosynthesis; Lysine degradation; Tyrosine metabolism; Phenylalanine metabolism; Chlorocyclohexane and chlorobenzene degradation; Benzoate degradation; Fluorobenzoate degradation; Inositol phosphate metabolism; Pyruvate metabolism; Xylene degradation; Toluene degradation; Chloroalkane and chloroalkene degradation; Naphthalene degradation; Aminobenzoate degradation; Glyoxylate and dicarboxylate metabolism; Styrene degradation; Methane metabolism; Carbon fixation by Calvin cycle; Other carbon fixation pathways; Vitamin B6 metabolism; Nicotinate and nicotinamide metabolism; Limonene degradation; Pinene, camphor and geraniol degradation; Nitrogen metabolism; Sulfur metabolism; Caprolactam degradation; Steroid degradation
